Pentose phosphate pathway in an organism or community that the file does not name
Subsystem of GCF_020709465.1 (pascalaldo/bigg_models_data), a genome-scale metabolic model of an organism or community that the file does not name. It holds 14 reactions and 37 genes.
The model file names no subsystems; reactions are grouped by the subsystem or pathway that their identifiers have in BiGG, VMH, KEGG or MetaCyc, so a group may be only a fragment of its pathway.

1. Glucose 6-phosphate dehydrogenase, EC 1.1.1.363, 1.1.1.49
   D-Glucose 6-phosphate + NADP+ <-> 6-phospho-D-glucono-1,5-lactone + H+ + NADPH  (cytosol)
   Genes: CLOINNGCF_020709465_04740

2. 6-phosphogluconolactonase, EC 3.1.1.31
   6-phospho-D-glucono-1,5-lactone + H2O -> 6-Phospho-D-gluconate + H+  (cytosol)
   Genes: CLOINNGCF_020709465_03580 or CLOINNGCF_020709465_04730

3. 6-phosphogluconate dehydratase, EC 4.2.1.12
   6-Phospho-D-gluconate -> 2-Dehydro-3-deoxy-D-gluconate 6-phosphate + H2O  (cytosol)
   Genes: CLOINNGCF_020709465_00490

4. 2-dehydro-3-deoxy-phosphogluconate aldolase, EC 4.1.2.14, 4.1.2.55
   2-Dehydro-3-deoxy-D-gluconate 6-phosphate -> Glyceraldehyde 3-phosphate + Pyruvate  (cytosol)
   Genes: CLOINNGCF_020709465_02230 or CLOINNGCF_020709465_02325 or CLOINNGCF_020709465_09560 or CLOINNGCF_020709465_14915 or CLOINNGCF_020709465_15270

5. Transaldolase, EC 2.2.1.2
   Glyceraldehyde 3-phosphate + Sedoheptulose 7-phosphate <-> D-Erythrose 4-phosphate + D-Fructose 6-phosphate  (cytosol)
   Genes: CLOINNGCF_020709465_01715 or CLOINNGCF_020709465_05470 or CLOINNGCF_020709465_19165

6. Sedoheptulose 1,7-bisphosphate D-glyceraldehyde-3-phosphate-lyase, EC 4.1.2.13
   Sedoheptulose 1,7-bisphosphate <-> Dihydroxyacetone phosphate + D-Erythrose 4-phosphate  (cytosol)
   Genes: CLOINNGCF_020709465_02265 or CLOINNGCF_020709465_04280 or CLOINNGCF_020709465_04335 or CLOINNGCF_020709465_15950 or CLOINNGCF_020709465_21450

7. Transketolase, EC 2.2.1.1
   D-Erythrose 4-phosphate + D-Xylulose 5-phosphate <-> D-Fructose 6-phosphate + Glyceraldehyde 3-phosphate  (cytosol)
   Genes: CLOINNGCF_020709465_06385 or CLOINNGCF_020709465_06390 or CLOINNGCF_020709465_20735 or CLOINNGCF_020709465_20740 or (CLOINNGCF_020709465_20735 and CLOINNGCF_020709465_20740)

8. Transketolase, EC 2.2.1.1
   Alpha-D-Ribose 5-phosphate + D-Xylulose 5-phosphate <-> Glyceraldehyde 3-phosphate + Sedoheptulose 7-phosphate  (cytosol)
   Genes: CLOINNGCF_020709465_06385 or CLOINNGCF_020709465_06390 or CLOINNGCF_020709465_20735 or CLOINNGCF_020709465_20740 or (CLOINNGCF_020709465_20735 and CLOINNGCF_020709465_20740)

9. Phosphofructokinase (s7p), EC 2.7.1.11
   ATP + Sedoheptulose 7-phosphate -> ADP + H+ + Sedoheptulose 1,7-bisphosphate  (cytosol)
   Genes: CLOINNGCF_020709465_00190 or CLOINNGCF_020709465_13870

10. Phosphogluconate dehydrogenase, EC 1.1.1.351, 1.1.1.44
   6-Phospho-D-gluconate + NADP+ -> CO2 + NADPH + D-Ribulose 5-phosphate  (cytosol)
   Genes: CLOINNGCF_020709465_04735 or CLOINNGCF_020709465_14885 or CLOINNGCF_020709465_16860

11. Ribulose 5-phosphate 3-epimerase, EC 5.1.3.1
   D-Ribulose 5-phosphate <-> D-Xylulose 5-phosphate  (cytosol)
   Genes: CLOINNGCF_020709465_02175 or CLOINNGCF_020709465_08045 or CLOINNGCF_020709465_08270 or CLOINNGCF_020709465_14805 or CLOINNGCF_020709465_20475

12. Ribose-5-phosphate isomerase, EC 5.3.1.6
   Alpha-D-Ribose 5-phosphate <-> D-Ribulose 5-phosphate  (cytosol)
   Genes: CLOINNGCF_020709465_04745 or CLOINNGCF_020709465_05805 or CLOINNGCF_020709465_16275 or CLOINNGCF_020709465_16550 or CLOINNGCF_020709465_18180

13. Glucose 6 phosphate isomerase, EC 5.1.3.15, 5.3.1.9
   D-Glucose 6-phosphate <-> Beta D glucose 6 phosphate  (cytosol)
   Genes: CLOINNGCF_020709465_20665

14. Beta-D-Glucose-6-phosphate NADP+ 1-oxoreductase, EC 1.1.1.363, 1.1.1.49
   Beta D glucose 6 phosphate + NADP+ -> 6-phospho-D-glucono-1,5-lactone + H+ + NADPH  (cytosol)
   Genes: CLOINNGCF_020709465_04740

Genes: CLOINNGCF_020709465_02230, CLOINNGCF_020709465_02325, CLOINNGCF_020709465_09560, CLOINNGCF_020709465_14915, CLOINNGCF_020709465_15270, CLOINNGCF_020709465_00490, CLOINNGCF_020709465_02265, CLOINNGCF_020709465_04280, CLOINNGCF_020709465_04335, CLOINNGCF_020709465_15950, CLOINNGCF_020709465_21450, CLOINNGCF_020709465_04740, CLOINNGCF_020709465_20665, CLOINNGCF_020709465_04735, CLOINNGCF_020709465_14885, CLOINNGCF_020709465_16860, CLOINNGCF_020709465_00190, CLOINNGCF_020709465_13870, CLOINNGCF_020709465_03580, CLOINNGCF_020709465_04730, CLOINNGCF_020709465_02175, CLOINNGCF_020709465_08045, CLOINNGCF_020709465_08270, CLOINNGCF_020709465_14805, CLOINNGCF_020709465_20475, CLOINNGCF_020709465_04745, CLOINNGCF_020709465_05805, CLOINNGCF_020709465_16275, CLOINNGCF_020709465_16550, CLOINNGCF_020709465_18180, CLOINNGCF_020709465_01715, CLOINNGCF_020709465_05470, CLOINNGCF_020709465_19165, CLOINNGCF_020709465_06385, CLOINNGCF_020709465_06390, CLOINNGCF_020709465_20735, CLOINNGCF_020709465_20740